rFASTCORMICS_Mouse_brain (BaloniLab/iMiceBrain): Purine synthesis
Organism: Mus musculus
12 reactions and 9 genes.

- H2O + L-Glutamine + 5-Phospho-Alpha-D-Ribose 1-Diphosphate => L-Glutamate + Diphosphate + 5-Phospho-Beta-D-Ribosylamine in the cytoplasm. Glutamine phosphoribosyldiphosphate amidotransferase (EC 2.4.2.14), encoded by Ppat.
- ATP + Glycine + 5-Phospho-Beta-D-Ribosylamine => ADP + H+ + Orthophosphate + N1-(5-Phospho-D-Ribosyl)Glycinamide in the cytoplasm. Phosphoribosylglycinamide synthase (EC 6.3.4.13), encoded by Gart.
- 10-Formyltetrahydrofolate + N1-(5-Phospho-D-Ribosyl)Glycinamide <=> H+ + 5,6,7,8-Tetrahydrofolate + N2-Formyl-N1-(5-Phospho-D-Ribosyl)Glycinamide in the cytoplasm. Phosphoribosylglycinamide formyltransferase (EC 2.1.2.2), encoded by Gart.
- H2O + ATP + L-Glutamine + N2-Formyl-N1-(5-Phospho-D-Ribosyl)Glycinamide => ADP + H+ + Orthophosphate + L-Glutamate + 2-(Formamido)-N1-(5-Phospho-D-Ribosyl)Acetamidine in the cytoplasm. Phosphoribosylformylglycinamidine synthase (EC 6.3.5.3), encoded by Pfas.
- ATP + 2-(Formamido)-N1-(5-Phospho-D-Ribosyl)Acetamidine => ADP + 2 H+ + Orthophosphate + 5-Amino-1-(5-Phospho-D-Ribosyl)Imidazole in the cytoplasm. Phosphoribosylaminoimidazole synthase (EC 6.3.3.1), encoded by Gart.
- CO2 + 5-Amino-1-(5-Phospho-D-Ribosyl)Imidazole <=> H+ + 5-Amino-1-(5-Phospho-D-Ribosyl)Imidazole-4-Carboxylate in the cytoplasm. Phosphoribosylaminoimidazole carboxylase (EC 4.1.1.21), encoded by Paics.
- ATP + L-Aspartate + 5-Amino-1-(5-Phospho-D-Ribosyl)Imidazole-4-Carboxylate => ADP + H+ + Orthophosphate + (S)-2-[5-Amino-1-(5-Phospho-D-Ribosyl)Imidazole-4-Carboxamido]Succinate in the cytoplasm. Phosphoribosylaminoimidazolesuccinocarboxamide synthase (EC 6.3.2.6), encoded by Paics.
- (S)-2-[5-Amino-1-(5-Phospho-D-Ribosyl)Imidazole-4-Carboxamido]Succinate => Fumarate + 5-Amino-1-(5-Phospho-D-Ribosyl)Imidazole-4-Carboxamide in the cytoplasm. Adenylosuccinate lyase (EC 4.3.2.2), encoded by Adsl.
- 10-Formyltetrahydrofolate + 5-Amino-1-(5-Phospho-D-Ribosyl)Imidazole-4-Carboxamide <=> 5,6,7,8-Tetrahydrofolate + 5-Formamido-1-(5-Phospho-D-Ribosyl)Imidazole-4-Carboxamide in the cytoplasm. Phosphoribosylaminoimidazolecarboxamide formyltransferase (EC 2.1.2.3), encoded by Atic.
- H2O + Inosine-5'-Monophosphate <=> 5-Formamido-1-(5-Phospho-D-Ribosyl)Imidazole-4-Carboxamide in the cytoplasm. IMP cyclohydrolase (EC 2.1.2.3, 3.5.4.10), encoded by Atic.
- Xanthine + 5-Phospho-Alpha-D-Ribose 1-Diphosphate => Diphosphate + Xanthylic Acid in the cytoplasm. Xanthine phosphoribosyltransferase (EC 2.4.2.22, 2.4.2.8), no gene assigned.
- GTP + Uridine => H+ + GDP + Uridine-5'-Monophosphate in the cytoplasm. Uridine kinase (GTP:Uridine) (EC 2.7.1.48), encoded by Uck1 or Uck2 or Uckl1.